One subsystem of AGORA 1.03 Escherichia coli SE11, a genome-scale metabolic model of Escherichia coli SE11: 3 reactions and 5 genes.

1. Cytochrome Cbb3 oxidase (Ubiquinol)
   4 proton [cytosol] + 0.5 O2 [cytosol] + Ubiquinol-8 [cytosol] -> Water [cytosol] + 4 proton [extracellular space] + Ubiquinone-8 [cytosol]

2. Cytochrome oxidase, proton pump (Menaquinol)
   4 proton [cytosol] + Menaquinol 8 [cytosol] + 0.5 O2 [cytosol] -> Water [cytosol] + 4 proton [extracellular space] + Menaquinone 8 [cytosol]
   Genes: ECSE_0457 and ECSE_0456 and ECSE_0455 and ECSE_0454

3. Inorganic Diphosphatase, EC 3.6.1.1
   Water + Diphosphate -> proton + 2 hydrogenphosphate  (cytosol)
   Genes: 6666666.59080.peg.4768

Subsystem: Oxidative phosphorylation